De Novo Triacylglycerol Biosynthesis TG(14:0/18:4(6Z,9Z,12Z,15Z)/22:5(7Z,10Z,13Z,16Z,19Z)) (SMP0016813, PW017688)

Organism: Homo sapiens
Category: Metabolic

Description:
A triglyceride (TG, triacylglycerol, TAG, or triacylglyceride) is an ester derived from glycerol and three fatty acids. Triglycerides are the main constituents of body fat in humans and other animals, as well as vegetable fat. They are also present in the blood to enable the bidirectional transference of adipose fat and blood glucose from the liver, and are a major component of human skin oils. (Wikipedia) De novo biosynthesis of triglycerides is also known as the phosphatidic acid pathway, and it is mainly associated with the liver and adipose tissue. All membrane-localized enzymes are coloured dark green in the image. First, dihydroxyacetone phosphate (or glycerone phosphate) from glycolysis is used by the cytosolic enzyme glycerol-3-phosphate dehydrogenase [NAD(+)] to synthesize sn-glycerol 3-phosphate. Second, the mitochondrial outer membrane enzyme glycerol-3-phosphate acyltransferase esterifies an acyl-group to the sn-1 position of sn-glycerol 3-phosphate to form 1-acyl-sn-glycerol 3-phosphate (lysophosphatidic acid or LPA). The next three steps are localized to the endoplasmic reticulum membrane. The enzyme 1-acyl-sn-glycerol-3-phosphate acyltransferase converts LPA into phosphatidic acid (1,2-diacyl-sn-glycerol 3-phosphate) by esterifying an acyl-group to the sn-2 position of the glycerol backbone. Next, magnesium-dependent phosphatidate phosphatase catalyzes the conversion of phosphatidic acid into diacylglycerol. Last, the enzyme diacylglycerol O-acyltransferase synthesizes triacylglycerol from diacylglycerol and a fatty acyl-CoA.

Steps:
1. NADH + Dihydroxyacetone phosphate + Hydrogen Ion => NAD + Glycerol 3-phosphate; catalysed by Glycerol-3-phosphate dehydrogenase [NAD(+)], cytoplasmic (GPD1)
2. Tetradecanoyl-CoA + Glycerol 3-phosphate => Coenzyme A + LPA(14:0/0:0); catalysed by Glycerol-3-phosphate acyltransferase 1, mitochondrial (GPAM)
3. LPA(14:0/0:0) + Stearidonoyl-CoA => Coenzyme A + PA(14:0/18:4(6Z,9Z,12Z,15Z)); catalysed by 1-acyl-sn-glycerol-3-phosphate acyltransferase alpha (AGPAT1)
4. PA(14:0/18:4(6Z,9Z,12Z,15Z)) + Water => Phosphate + DG(14:0/18:4(6Z,9Z,12Z,15Z)/0:0); catalysed by Phosphatidate phosphatase LPIN1 (LPIN1)
5. Clupanodonoyl-CoA + DG(14:0/18:4(6Z,9Z,12Z,15Z)/0:0) => Coenzyme A + TG(14:0/18:4(6Z,9Z,12Z,15Z)/22:5(7Z,10Z,13Z,16Z,19Z)); catalysed by Diacylglycerol O-acyltransferase 1 (DGAT1)

Linked pathways:
Glycolysis via Dihydroxyacetone phosphate

Proteins:
Glycerol-3-phosphate acyltransferase 1, mitochondrial (GPAM, Q9HCL2); Glycerol-3-phosphate dehydrogenase [NAD(+)], cytoplasmic (GPD1, P21695); 1-acyl-sn-glycerol-3-phosphate acyltransferase alpha (AGPAT1, Q99943); Diacylglycerol O-acyltransferase 1 (DGAT1, O75907); Phosphatidate phosphatase LPIN1 (LPIN1, Q14693)

Metabolites:
Clupanodonoyl-CoA; Coenzyme A; DG(14:0/18:4(6Z,9Z,12Z,15Z)/0:0); Dihydroxyacetone phosphate; Glycerol 3-phosphate; Hydrogen Ion; LPA(14:0/0:0); NAD; NADH; PA(14:0/18:4(6Z,9Z,12Z,15Z)); Phosphate; Stearidonoyl-CoA; TG(14:0/18:4(6Z,9Z,12Z,15Z)/22:5(7Z,10Z,13Z,16Z,19Z)); Tetradecanoyl-CoA; Water

References:
PMID 18238778, PMID 21873652, PMID 16214399, PMID 8944226, PMID 24549054, PMID 7772607, PMID 14702039, PMID 17974005